One subsystem of Generated by homology with MetaCyc database (JunGeng/Microbiota-D3), a genome-scale metabolic model of Faecalibacterium prausnitzii: 9 reactions and 9 genes.

- beta-D-fructose 1,6-bisphosphate ⇌ glycerone phosphate + D-glyceraldehyde 3-phosphate in the system. fructose-bisphosphate aldolase;fructose-1,6-bisphosphate aldolase;D-fructose-1,6-bisphosphate D-glyceraldehyde-3-phosphate-lyase (glycerone-phosphate-forming);fructose bisphosphate aldolase;D-fructose 1,6-bisphosphate aldolase (EC 4.1.2.13), encoded by WP_005935203.1.
- D-glyceraldehyde 3-phosphate ⇌ glycerone phosphate in the system. triose phosphate isomerase;D-glyceraldehyde-3-phosphate aldose-ketose-isomerase;triosephosphate isomerase;triose-phosphate isomerase (EC 5.3.1.1), encoded by WP_005931061.1.
- D-glyceraldehyde 3-phosphate + NAD+ + phosphate ⇌ 3-phospho-D-glyceroyl-phosphate + NADH + H+ in the system. glyceraldehyde-3-phosphate dehydrogenase;NAD-dependent glyceraldehyde-3-phosphate dehydrogenase;NAD+-dependent glyceraldehyde-3-phosphate dehydrogenase;glyceraldehyde 3-phosphate dehydrogenase (EC 1.2.1.12), encoded by WP_005931138.1.
- ATP + 3-phospho-D-glycerate ⇌ ADP + 3-phospho-D-glyceroyl-phosphate in the system. phosphoglycerate kinase;3-phosphoglycerate kinase (EC 2.7.2.3), encoded by WP_005931064.1.
- 2-phospho-D-glycerate ⇌ 3-phospho-D-glycerate in the system. 2,3-bisphosphoglycerate-independent phosphoglycerate mutase;2,3-bisphosphoglycerate-dependent phosphoglycerate mutase;cofactor-independent phosphoglycerate mutase (EC 5.4.2.12), encoded by WP_005931058.1.
- 2-phospho-D-glycerate ⇌ phosphoenolpyruvate + H2O in the system. enolase;phosphoglycerate enolase;phosphopyruvate hydratase (EC 4.2.1.11), encoded by WP_005931378.1.
- D-glucose-6-phosphate ⇌ beta-D-fructofuranose 6-phosphate in the system. phosphohexose isomerase;phosphoglucose isomerase;glucose-6-phosphate isomerase;Glucose-6-phosphate isomerase;glucose 6-phosphate isomerase (EC 5.3.1.9), encoded by WP_005932941.1.
- ATP + oxaloacetate → ADP + CO2 + phosphoenolpyruvate in the system. phosphoenolpyruvate carboxykinase (ATP) (EC 4.1.1.49), encoded by WP_005934816.1.
- (S)-malate + NADP+ → CO2 + NADPH + pyruvate in the system. malate dehydrogenase (oxaloacetate-decarboxylating) (NADP+) (EC 1.1.1.40), encoded by WP_035395064.1.

Genes: WP_005931138.1, WP_005935203.1, WP_005931058.1, WP_005931378.1, WP_005931061.1, WP_005931064.1, WP_005932941.1, WP_005934816.1, WP_035395064.1

Subsystem: gluconeogenesis I